De Novo Triacylglycerol Biosynthesis TG(20:0/i-16:0/22:0) (SMP0034196, PW035098)

Organism: Homo sapiens
Category: Metabolic

Summary
A triglyceride (TG, triacylglycerol, TAG, or triacylglyceride) is an ester derived from glycerol and three fatty acids. Triglycerides are the main constituents of body fat in humans and other animals, as well as vegetable fat. They are also present in the blood to enable the bidirectional transference of adipose fat and blood glucose from the liver, and are a major component of human skin oils. (Wikipedia) De novo biosynthesis of triglycerides is also known as the phosphatidic acid pathway, and it is mainly associated with the liver and adipose tissue. All membrane-localized enzymes are coloured dark green in the image. First, dihydroxyacetone phosphate (or glycerone phosphate) from glycolysis is used by the cytosolic enzyme glycerol-3-phosphate dehydrogenase [NAD(+)] to synthesize sn-glycerol 3-phosphate. Second, the mitochondrial outer membrane enzyme glycerol-3-phosphate acyltransferase esterifies an acyl-group to the sn-1 position of sn-glycerol 3-phosphate to form 1-acyl-sn-glycerol 3-phosphate (lysophosphatidic acid or LPA). The next three steps are localized to the endoplasmic reticulum membrane. The enzyme 1-acyl-sn-glycerol-3-phosphate acyltransferase converts LPA into phosphatidic acid (1,2-diacyl-sn-glycerol 3-phosphate) by esterifying an acyl-group to the sn-2 position of the glycerol backbone. Next, magnesium-dependent phosphatidate phosphatase catalyzes the conversion of phosphatidic acid into diacylglycerol. Last, the enzyme diacylglycerol O-acyltransferase synthesizes triacylglycerol from diacylglycerol and a fatty acyl-CoA.

Reactions and transport
1. NADH + Dihydroxyacetone phosphate + Hydrogen Ion => NAD + Glycerol 3-phosphate; catalysed by Glycerol-3-phosphate dehydrogenase [NAD(+)], cytoplasmic (GPD1)
2. Eicosanoyl-CoA + Glycerol 3-phosphate => Coenzyme A + LPA(20:0/0:0); catalysed by Glycerol-3-phosphate acyltransferase 1, mitochondrial (GPAM)
3. LPA(20:0/0:0) + Isohexadecanoyl-CoA => Coenzyme A + PA(20:0/i-16:0); catalysed by 1-acyl-sn-glycerol-3-phosphate acyltransferase alpha (AGPAT1)
4. PA(20:0/i-16:0) + Water => DG(20:0/i-16:0/0:0) + Phosphate; catalysed by Phosphatidate phosphatase LPIN1 (LPIN1)
5. DG(20:0/i-16:0/0:0) + Docosanoyl-CoA => Coenzyme A + TG(20:0/i-16:0/22:0); catalysed by Diacylglycerol O-acyltransferase 1 (DGAT1)

Linked pathways
Glycolysis via Dihydroxyacetone phosphate

Proteins
Glycerol-3-phosphate acyltransferase 1, mitochondrial (GPAM, Q9HCL2); Glycerol-3-phosphate dehydrogenase [NAD(+)], cytoplasmic (GPD1, P21695); 1-acyl-sn-glycerol-3-phosphate acyltransferase alpha (AGPAT1, Q99943); Diacylglycerol O-acyltransferase 1 (DGAT1, O75907); Phosphatidate phosphatase LPIN1 (LPIN1, Q14693)

Metabolites
Coenzyme A; DG(20:0/i-16:0/0:0); Dihydroxyacetone phosphate; Docosanoyl-CoA; Eicosanoyl-CoA; Glycerol 3-phosphate; Hydrogen Ion; Isohexadecanoyl-CoA; LPA(20:0/0:0); NAD; NADH; PA(20:0/i-16:0); Phosphate; TG(20:0/i-16:0/22:0); Water

References
PMID 18238778, PMID 21873652, PMID 16214399, PMID 8944226, PMID 24549054, PMID 7772607, PMID 14702039, PMID 17974005